Propanoate metabolism in Mycobacterium diernhoferi Bard
Subsystem of EMBL GEMs Mycobacterium diernhoferi Bard, a genome-scale metabolic model of Mycobacterium diernhoferi Bard. It holds 3 reactions and 13 genes.
The model file names no subsystems; reactions are grouped by the subsystem or pathway that their identifiers have in BiGG, VMH, KEGG or MetaCyc, so a group may be only a fragment of its pathway.

reaction | equation | compartment | EC | gene rule | PMID
Acetyl-CoA synthase (propionate) | ATP + CoA + Propionate (n-C3:0) → AMP + Propanoyl-CoA + Diphosphate | cytosol | 6.2.1.17 | WP_073856066.1 or WP_073858066.1 or WP_073858968.1 | -
Propionyl-CoA carboxylase | ATP + Bicarbonate + Propanoyl-CoA → ADP + H+ + (S)-Methylmalonyl-CoA + Phosphate | cytosol | 6.4.1.3 | WP_073855848.1 or (WP_073853370.1 and WP_073858914.1) or (WP_073853957.1 and WP_073854317.1) or (WP_073857310.1 and WP_073857898.1) or (WP_073857637.1 and WP_073858913.1) or (WP_073858913.1 and WP_073858914.1) | -
(S)-Methylmalonate semialdehyde:NAD+ oxidoreductase (CoA-propanoylating) | CoA + NAD+ + (S)-Methylmalonate semialdehyde → CO2 + NADH + Propanoyl-CoA | cytosol | 1.2.1.27 | WP_073859527.1 | -

Genes: WP_073856066.1, WP_073858066.1, WP_073858968.1, WP_073859527.1, WP_073855848.1, WP_073853370.1, WP_073858914.1, WP_073853957.1, WP_073854317.1, WP_073857310.1, WP_073857898.1, WP_073857637.1, WP_073858913.1